Aflatoxin biosynthesis in Cellulomonas flavigena (strain ATCC 482 / DSM 20109 / NCIB 8073 / NRS 134)
Subsystem of Path2Models BMID000000140743, a genome-scale metabolic model of Cellulomonas flavigena (strain ATCC 482 / DSM 20109 / NCIB 8073 / NRS 134). It holds 1 reaction and 1 gene.
The model assigns no subsystems; reactions are grouped by the KEGG pathway of their KEGG reaction, so a group may be only a fragment of its pathway. Arrows are two-way because the pipeline did not curate directions.

- H(+) + malonyl-CoA(5-) + ADP + phosphate <=> acetyl-CoA(4-) + ATP + bicarbonate in the intracellular. Acetyl-CoA:carbon-dioxide ligase (ADP-forming) (EC 6.4.1.2), encoded by Cfla_1034. KEGG R00742.